Vitamin B6 metabolism in Lacticaseibacillus paracasei
Subsystem of Lactobacillus paracasei strain 1316.rep1_LPAR (Tjmoutinho/Lactobacillus), a genome-scale metabolic model of Lacticaseibacillus paracasei. It holds 6 reactions and 4 genes.
The model file names no subsystems; reactions are grouped by the subsystem or pathway that their identifiers have in BiGG, VMH, KEGG or MetaCyc, so a group may be only a fragment of its pathway.

1. D-erythrose 4-phosphate:NAD+ oxidoreductase (rxn01331_c), EC 1.2.1.72
   H2O + NAD + D-Erythrose4-phosphate → NADH + 2 H+ + 4-Phosphoerythronate  (cytosol)
   Genes: 1597_._17_._peg_._2968

2. ATP:pyridoxal 5'-phosphotransferase (rxn00124_c), EC 2.7.1.35
   ATP + Pyridoxal ⇌ ADP + Pyridoxal phosphate + H+  (cytosol)
   Genes: 1597_._17_._peg_._2294 or 1597_._17_._peg_._1491

3. O-Phospho-4-hydroxy-L-threonine phospho-lyase (adding water) (rxn03446_c), EC 4.2.3.1
   H2O + 4-(Phosphonooxy)-threonine → Phosphate + 4-Hydroxy-L-threonine  (cytosol)
   Genes: 1597_._17_._peg_._1492

4. ATP:pyridoxine 5'-phosphotransferase (rxn01396_c), EC 2.7.1.-, 2.7.1.35
   ATP + Pyridoxol ⇌ ADP + H+ + Pyridoxine phosphate  (cytosol)
   Genes: 1597_._17_._peg_._2294 or 1597_._17_._peg_._1491

5. ATP:pyridoxal 5'-phosphotransferase (rxn01807_c), EC 2.7.1.35
   ATP + PM ⇌ ADP + H+ + Pyridoxamine phosphate  (cytosol)
   Genes: 1597_._17_._peg_._2294 or 1597_._17_._peg_._1491

6. Pyridoxal 5-phosphate synthase (rxn05144_c)
   L-Glutamine + Glyceraldehyde3-phosphate + D-Ribulose5-phosphate → 3 H2O + Phosphate + Pyridoxal phosphate + L-Glutamate + H+  (cytosol)